Nucleotide salvage pathway in Bacillus cereus VD133
Subsystem of AGORA2 Bacillus cereus VD133, a genome-scale metabolic model of Bacillus cereus VD133, version 2.01. It holds 4 reactions and 7 genes.

1. Adenine Phosphoribosyltransferase (ADPT), EC 2.4.2.7, 2.4.2.8
   Adenine + 5-Phospho-alpha-D-ribose 1-diphosphate -> AMP + Diphosphate  (cytosol)
   Genes: WP_000346215.1 or IIU_RS31115

2. Guanine Phosphoribosyltransferase (GUAPRT), EC 2.4.2.22, 2.4.2.7, 2.4.2.8
   Guanine + 5-Phospho-alpha-D-ribose 1-diphosphate -> GMP + Diphosphate  (cytosol)
   Genes: IIU_RS21135 or IIU_RS17345

3. Hypoxanthine Phosphoribosyltransferase (Hypoxanthine) (HXPRT), EC 2.4.2.8
   Hypoxanthine + 5-Phospho-alpha-D-ribose 1-diphosphate -> IMP + Diphosphate  (cytosol)
   Genes: IIU_RS17345 or IIU_RS21135

4. uracil phosphoribosyltransferase (UPPRT), EC 2.4.2.9
   5-Phospho-alpha-D-ribose 1-diphosphate + uracil -> Diphosphate + UMP  (cytosol)
   Genes: (IIU_RS19900 or WP_000517539.1 or IIU_RS23070) and IIU_RS23070